Organism: Saccharomyces cerevisiae S288C
Source: YMDB

Reactions of these enzymes among the pathway's metabolites:
1. PA(15:0/16:1(9Z)) + Hydrogen Ion + Cytidine triphosphate => Pyrophosphate + CDP-DG(15:0/16:1(9Z)); enzyme: Phosphatidate cytidylyltransferase (CDS1), Phosphatidate cytidylyltransferase, mitochondrial (TAM41)
2. CDP-DG(15:0/16:1(9Z)) + Glycerol 3-phosphate => PGP(15:0/16:1(9Z)) + Hydrogen Ion + Cytidine monophosphate; enzyme: CDP-diacylglycerol--glycerol-3-phosphate 3-phosphatidyltransferase (PGS1)
3. PGP(15:0/16:1(9Z)) + Water => Phosphate + PG(15:0/16:1(9Z)); enzyme: Phosphatidylglycerophosphatase GEP4, mitochondrial (GEP4)
4. PG(15:0/16:1(9Z)) + CDP-DG(16:1(11Z)/25:1(9Z)) => Cytidine monophosphate + Hydrogen Ion + CL(15:0/16:1(9Z)/16:1(11Z)/25:1(9Z)); enzyme: Cardiolipin synthase (CRD1)
5. CL(15:0/16:1(9Z)/16:1(11Z)/25:1(9Z)) => 1-MLCL(0:0/16:0/16:0/16:0); enzyme: Cld1p (N1P9W4)
6. 2-MLCL(16:0/16:0/16:0/0:0) => CL(15:0/16:1(9Z)/16:1(11Z)/25:1(9Z)); enzyme: Taz1p (N1NWI7)

Proteins:
Probable 1-acyl-sn-glycerol-3-phosphate acyltransferase (SLC1, YDL052C, P33333); Glycerol-3-phosphate O-acyltransferase 1 (GPT1, YBL011W, P32784); Glycerol-3-phosphate O-acyltransferase 2 (GPT2, YKR067W, P36148); Lysophospholipid acyltransferase (ALE1, YOR175C, Q08548); CDP-diacylglycerol--glycerol-3-phosphate 3-phosphatidyltransferase (PGS1, YCL004W, P25578); Phosphatidate cytidylyltransferase (CDS1, YBR029C, P38221); Cardiolipin synthase (CRD1, YDL142C, Q07560); Lipase 5 (TGL5, YOR081C, Q12043); Lipase 4 (TGL4, YKR089C, P36165); Phosphatidylglycerophosphatase GEP4, mitochondrial (GEP4, YHR100C, P38812); Taz1p (N1NWI7); Cld1p (N1P9W4); Mitochondrial distribution and morphology protein 35 (MDM35, YKL053C-A, O60200); Mitochondrial distribution and morphology protein 10 (MDM10, YAL010C, P18409); Maintenance of mitochondrial morphology protein 1 (MMM1, YLL006W, P41800); Mitochondrial distribution and morphology protein 34 (MDM34, YGL219C, P53083); Phosphatidate cytidylyltransferase, mitochondrial (TAM41, YGR046W, P53230); Protein UPS1, mitochondrial (UPS1, YLR193C, Q05776); Lysophosphatidic acid:oleoyl-CoA acyltransferase 1 (LOA1, YPR139C, Q06508); Mitochondrial distribution and morphology protein 12 (MDM12, YOL009C, Q92328)

Metabolites:
Coenzyme A; Glycerol 3-phosphate; Pyrophosphate; LPA(16:0/0:0); Cytidine triphosphate; Palmityl-CoA; Dihydroxyacetone phosphate; Cytidine monophosphate; NADPH; NADP; hexadec-2-enoyl-CoA; palmitoyl-CoA; hydron; water; phosphate; PA(16:0/16:1(9Z)); CL(15:0/16:1(9Z)/16:1(11Z)/25:1(9Z)); 1-MLCL(0:0/16:0/16:0/16:0); 2-MLCL(16:0/16:0/16:0/0:0); CDP-DG(15:0/16:1(9Z)); CDP-DG(16:1(11Z)/25:1(9Z)); PA(15:0/16:1(9Z)); PGP(15:0/16:1(9Z)); PG(15:0/16:1(9Z)); Glycerone phosphate

Pathway: Cardiolipin Biosynthesis CL(15:0/16:1(9Z)/16:1(11Z)/25:1(9Z)) (PW011783)